One subsystem of Lactobacillus johnsonii strain UMNLJ22 (Tjmoutinho/Lactobacillus), a genome-scale metabolic model of Lactobacillus johnsonii: 6 reactions and 1 gene.
The model file names no subsystems; reactions are grouped by the subsystem or pathway that their identifiers have in BiGG, VMH, KEGG or MetaCyc, so a group may be only a fragment of its pathway.

- Acetyl-CoA + Hexanoyl-CoA ⇌ CoA + 3-Oxooctanoyl-CoA in the cytosol. Hexanoyl-CoA:acetyl-CoA C-acyltransferase (EC 2.3.1.16), encoded by 33959_._306_._peg_._1891.
- Acetyl-CoA + Octanoyl-CoA ⇌ CoA + 3-Oxodecanoyl-CoA in the cytosol. Octanoyl-CoA:acetyl-CoA C-acyltransferase (EC 2.3.1.16), encoded by 33959_._306_._peg_._1891.
- Acetyl-CoA + Myristoyl-CoA ⇌ CoA + 3-Oxopalmitoyl-CoA in the cytosol. myristoyl-CoA:acetylCoA C-myristoyltransferase (EC 2.3.1.155, 2.3.1.16), encoded by 33959_._306_._peg_._1891.
- Acetyl-CoA + Decanoyl-CoA ⇌ CoA + 3-Oxododecanoyl-CoA in the cytosol. Decanoyl-CoA:acetyl-CoA C-acyltransferase (EC 2.3.1.16), encoded by 33959_._306_._peg_._1891.
- Acetyl-CoA + Butyryl-CoA ⇌ CoA + 3-Oxohexanoyl-CoA in the cytosol. butanoyl-CoA:acetyl-CoA C-butanoyltransferase (EC 2.3.1.16, 2.3.1.9), encoded by 33959_._306_._peg_._1891 or 33959_._306_._peg_._1891.
- Acetyl-CoA + Lauroyl-CoA ⇌ CoA + 3-Oxotetradecanoyl-CoA in the cytosol. Lauroyl-CoA:acetyl-CoA C-acyltransferase (EC 2.3.1.16), encoded by 33959_._306_._peg_._1891.

Subsystem: Fatty acid elongation